One subsystem of Escherichia_31 (cgj-tang/MAMBO_MCMC_run), a genome-scale metabolic model of Escherichia coli 042: 10 reactions and 9 genes.
The model file names no subsystems; reactions are grouped by the subsystem or pathway that their identifiers have in BiGG, VMH, KEGG or MetaCyc, so a group may be only a fragment of its pathway.

- 2-Oxo-6-aminocaproate => H2O + H+ + delta1-Piperideine-2-carboxylate in the cytosol_0. 6-Amino-2-oxohexanoate cyclation, encoded by unknown gene.
- NADH + H+ + Crotonyl-CoA => NAD + Butyryl-CoA in the cytosol_0. Butanoyl-CoA:(acceptor) 2,3-oxidoreductase (EC 1.3.1.44, 1.3.8.1), encoded by fig|216592.3.peg.252.
- S-Adenosyl-L-methionine + Protein lysine <=> S-Adenosyl-homocysteine + H+ + Protein N6-methyl-L-lysine in the cytosol_0. rxn06515 (EC 2.1.1.43, 2.1.1.59, 2.1.1.60), encoded by fig|216592.3.peg.2584.
- S-Adenosyl-L-methionine + Protein N6,N6-dimethyl-L-lysine <=> S-Adenosyl-homocysteine + Protein N6,N6,N6-trimethyl-L-lysine in the cytosol_0. S-Adenosyl-L-methionine:cytochrome-c-L-lysine N6-methyltransferase (EC 2.1.1.43, 2.1.1.59, 2.1.1.60), encoded by fig|216592.3.peg.2584.
- S-Adenosyl-L-methionine + Protein N6-methyl-L-lysine <=> S-Adenosyl-homocysteine + H+ + Protein N6,N6-dimethyl-L-lysine in the cytosol_0. S-Adenosyl-L-methionine:cytochrome-c-L-lysine N6-methyltransferase (EC 2.1.1.43, 2.1.1.59, 2.1.1.60), encoded by fig|216592.3.peg.2584.
- H2O + NADP + Lysopine <=> NADPH + Pyruvate + L-Lysine + H+ in the cytosol_0. N2 D 1 carboxylethyl L lysine NADP oxidoreductase L lysine forming (EC 1.5.1.16), encoded by fig|216592.3.peg.440.
- L-Lysine + H+ => CO2 + Cadaverine in the cytosol_0. L lysine carboxy lyase cadaverine forming (EC 4.1.1.18), encoded by (fig|216592.3.peg.4669) or (fig|216592.3.peg.197).
- L-Lysine <=> L-beta-Lysine in the cytosol_0. L-Lysine 2,3-aminomutase (EC 5.4.3.2), encoded by fig|216592.3.peg.4800.
- L-Lysine <=> D-Lysine in the cytosol_0. lysine racemase (EC 5.1.1.5, 5.1.1.9), encoded by (fig|216592.3.peg.2700) or (fig|216592.3.peg.4377).
- D-Lysine <=> 2,5-Diaminohexanoate in the cytosol_0. D-2,6-Diaminohexanoic acid 5,6-aminomutase (EC 5.4.3.4), encoded by fig|216592.3.peg.165.

Subsystem: Lysine degradation